AGORA2 Blautia wexlerae DSM 19850: Glycerophospholipid metabolism (part 2 of 2)
Organism: Blautia wexlerae DSM 19850
159 reactions and 24 genes.

84. anteisoheptadecanoyl-Phosphatidylglycerophosphate phosphohydrolase (PGPPAI17), EC 3.1.3.27
   H2O + Phosphatidylglycerophosphate (14-methyl-hexadecanoyl, anteiso-C17) -> Phosphatidylglycerol (14-methyl-hexadecanoyl, anteiso-C17) + phosphate  (cytosol)
   MetaNetX MNXR28723

85. anteisoheptadecanoyl-CDPdiacylglycerol-serine O-phosphatidyltransferase (PSSAAI17), EC 2.7.8.8
   CDP-1,2-dianteisoheptadecanoylglycerol (14-methyl-hexadecanoyl, anteiso-C17) + L-serine -> CMP + H+ + Phosphatidylserine (14-methyl-hexadecanoyl, anteiso-C17)  (cytosol)
   Genes: g.207068.CDS.545
   MetaNetX MNXR28684

86. anteisoheptadecanoyl-phosphatidylserine decarboxylase (PSDAI17), EC 4.1.1.65
   H+ + Phosphatidylserine (14-methyl-hexadecanoyl, anteiso-C17) -> CO2 + Phosphatidylethanolamine (14-methyl-hexadecanoyl, anteiso-C17)  (cytosol)
   Genes: g.207068.CDS.383
   MetaNetX MNXR28690

87. anteisoheptadecanoyl-phosphatidic acid phosphatase (PAAI17P), EC 3.1.3.4
   H2O + 1,2-dianteisoheptadecanoyl-sn-glycerol 3-phosphate (14-methyl-hexadecanoyl, anteiso-C17) -> 1,2-Dianteisoheptadecanoyl-sn-glycerol + phosphate  (cytosol)
   MetaNetX MNXR28696

88. anteisoheptadecanoyl-UDP-glucosyltransferase (monoglucosyl) (AIHDUDPMG)
   1,2-Dianteisoheptadecanoyl-sn-glycerol + UDPglucose <-> H+ + Monoglucosyl-1,2 dianteisoheptadecanoylglycerol + UDP  (cytosol)
   MetaNetX MNXR80529

89. anteisoheptadecanoyl-UDP-glucosyltransferase (diglucosyl) (AIHDUPDG)
   Monoglucosyl-1,2 dianteisoheptadecanoylglycerol + UDPglucose <-> Diglucosyl-1,2 dianteisoheptadecanoylglycerol + H+ + UDP  (cytosol)
   MetaNetX MNXR80520

90. isotetradecanoyl-glycerol-3-phosphate O-acyltransferase (G3PATI14), EC 2.3.1.15
   Glycerol 3-phosphate + H+ + fa1coa,Iso-C14:0 CoA Isotetradecanoyl-CoA -> 1-isotetradecanoyl-sn-glycerol 3-phosphate (12-methyl-tridecanoyl, iso-C14) + CoA  (cytosol)
   Genes: g.207068.CDS.944 and g.207068.CDS.869
   MetaNetX MNXR28664

91. isotetradecanoyl-1-acylglycerol-3-phosphate O-acyltransferase (ACOAAGPATI14), EC 2.3.1.51
   1-isotetradecanoyl-sn-glycerol 3-phosphate (12-methyl-tridecanoyl, iso-C14) + fa1coa,Iso-C14:0 CoA Isotetradecanoyl-CoA -> CoA + H+ + 1,2-diisotetradecanoyl-sn-glycerol 3-phosphate (12-methyl-tridecanoyl, iso-C14)  (cytosol)
   Genes: g.207068.CDS.3320 or g.207068.CDS.1323
   MetaNetX MNXR28673

92. isotetradecanoyl-phosphatidate cytidylyltransferase (DASYNI14), EC 2.7.7.41
   CTP + H+ + 1,2-diisotetradecanoyl-sn-glycerol 3-phosphate (12-methyl-tridecanoyl, iso-C14) -> CDP-1,2-diisotetradecanoylglycerol (12-methyl-tridecanoyl, iso-C14) + Diphosphate  (cytosol)
   Genes: g.207068.CDS.3810
   MetaNetX MNXR80503

93. isotetradecanoyl-CDPdiacylglycerolsn-glycerol-3-phosphate 3-phosphatidyltransferase (PGSAI14), EC 2.7.8.5
   CDP-1,2-diisotetradecanoylglycerol (12-methyl-tridecanoyl, iso-C14) + Glycerol 3-phosphate -> CMP + H+ + Phosphatidylglycerophosphate (12-methyltridecanoyl, iso-C14)  (cytosol)
   Genes: g.207068.CDS.770
   MetaNetX MNXR28718

94. isotetradecanoyl-CDPdiacylglycerol-serine O-phosphatidyltransferase (PSSAI14), EC 2.7.8.8
   CDP-1,2-diisotetradecanoylglycerol (12-methyl-tridecanoyl, iso-C14) + L-serine -> CMP + H+ + Phosphatidylserine (12-methyl-tridecanoyl, iso-C14)  (cytosol)
   Genes: g.207068.CDS.545
   MetaNetX MNXR28685

95. isotetradecanoyl-phosphatidylserine decarboxylase (PSDI14), EC 4.1.1.65
   H+ + Phosphatidylserine (12-methyl-tridecanoyl, iso-C14) -> CO2 + Phosphatidylethanolamine (12-methyl-tridecanoyl, iso-C14)  (cytosol)
   Genes: g.207068.CDS.383
   MetaNetX MNXR28691

96. isopentadecanoyl-glycerol-3-phosphate O-acyltransferase (G3PATI15), EC 2.3.1.15
   Glycerol 3-phosphate + H+ + fa3coa,Iso-C15:0 CoA Isopentadecanoyl-CoA -> 1-isopentadecanoyl-sn-glycerol 3-phosphate (13-methyl-tetradecanoyl, iso-C15) + CoA  (cytosol)
   Genes: g.207068.CDS.869 and g.207068.CDS.944
   MetaNetX MNXR28665

97. isopentadecanoyl-1-acylglycerol-3-phosphate O-acyltransferase (ACOAAGPATI15), EC 2.3.1.51
   1-isopentadecanoyl-sn-glycerol 3-phosphate (13-methyl-tetradecanoyl, iso-C15) + fa3coa,Iso-C15:0 CoA Isopentadecanoyl-CoA -> CoA + H+ + 1,2-diisopentadecanoyl-sn-glycerol 3-phosphate (13-methyl-tetradecanoyl, iso-C15)  (cytosol)
   Genes: g.207068.CDS.1323 or g.207068.CDS.3320
   MetaNetX MNXR28674

98. isopentadecanoyl-phosphatidate cytidylyltransferase (DASYNI15), EC 2.7.7.41
   CTP + H+ + 1,2-diisopentadecanoyl-sn-glycerol 3-phosphate (13-methyl-tetradecanoyl, iso-C15) -> CDP-1,2-diisopentadecanoylglycerol (13-methyl-tetradecanoyl, iso-C15) + Diphosphate  (cytosol)
   Genes: g.207068.CDS.3810
   MetaNetX MNXR80504

99. isopentadecanoyl-CDPdiacylglycerolsn-glycerol-3-phosphate 3-phosphatidyltransferase (PGSAI15), EC 2.7.8.5
   CDP-1,2-diisopentadecanoylglycerol (13-methyl-tetradecanoyl, iso-C15) + Glycerol 3-phosphate -> CMP + H+ + Phosphatidylglycerophosphate (13-methyltetradecanoyl, iso-C15)  (cytosol)
   Genes: g.207068.CDS.770
   MetaNetX MNXR28719

100. isopentadecanoyl-CDPdiacylglycerol-serine O-phosphatidyltransferase (PSSAI15), EC 2.7.8.8
   CDP-1,2-diisopentadecanoylglycerol (13-methyl-tetradecanoyl, iso-C15) + L-serine -> CMP + H+ + Phosphatidylserine (13-methyl-tetradecanoyl, iso-C15)  (cytosol)
   Genes: g.207068.CDS.545
   MetaNetX MNXR28686

101. isopentadecanoyl-phosphatidylserine decarboxylase (PSDI15), EC 4.1.1.65
   H+ + Phosphatidylserine (13-methyl-tetradecanoyl, iso-C15) -> CO2 + Phosphatidylethanolamine (13-methyl-tetradecanoyl, iso-C15)  (cytosol)
   Genes: g.207068.CDS.383
   MetaNetX MNXR28692

102. isohexadecanoyl-glycerol-3-phosphate O-acyltransferase (G3PATI16), EC 2.3.1.15
   Glycerol 3-phosphate + H+ + fa6coa,Iso-C16:0 CoA Isohexadecanoyl-CoA -> 1-isohexadecanoyl-sn-glycerol 3-phosphate (14-methyl-pentadecanoyl, iso-C16) + CoA  (cytosol)
   Genes: g.207068.CDS.869 and g.207068.CDS.944
   MetaNetX MNXR28667

103. isohexadecanoyl-1-acylglycerol-3-phosphate O-acyltransferase (ACOAAGPATI16), EC 2.3.1.51
   1-isohexadecanoyl-sn-glycerol 3-phosphate (14-methyl-pentadecanoyl, iso-C16) + fa6coa,Iso-C16:0 CoA Isohexadecanoyl-CoA -> CoA + H+ + 1,2-diisohexadecanoyl-sn-glycerol 3-phosphate (14-methyl-pentadecanoyl, iso-C16)  (cytosol)
   Genes: g.207068.CDS.1323 or g.207068.CDS.3320
   MetaNetX MNXR28676

104. isohexadecanoyl-phosphatidate cytidylyltransferase (DASYNI16), EC 2.7.7.41
   CTP + H+ + 1,2-diisohexadecanoyl-sn-glycerol 3-phosphate (14-methyl-pentadecanoyl, iso-C16) -> CDP-1,2-diisohexadecanoylglycerol (14-methyl-pentadecanoyl, iso-C16) + Diphosphate  (cytosol)
   Genes: g.207068.CDS.3810
   MetaNetX MNXR80506

105. isohexadecanoyl-CDPdiacylglycerolsn-glycerol-3-phosphate 3-phosphatidyltransferase (PGSAI16), EC 2.7.8.5
   CDP-1,2-diisohexadecanoylglycerol (14-methyl-pentadecanoyl, iso-C16) + Glycerol 3-phosphate -> CMP + H+ + Phosphatidylglycerophosphate (14-methylpentadecanoyl, iso-C16)  (cytosol)
   Genes: g.207068.CDS.770
   MetaNetX MNXR28721

106. isohexadecanoyl-CDPdiacylglycerol-serine O-phosphatidyltransferase (PSSAI16), EC 2.7.8.8
   CDP-1,2-diisohexadecanoylglycerol (14-methyl-pentadecanoyl, iso-C16) + L-serine -> CMP + H+ + Phosphatidylserine (14-methyl-pentadecanoyl, iso-C16)  (cytosol)
   Genes: g.207068.CDS.545
   MetaNetX MNXR28688

107. isohexadecanoyl-phosphatidylserine decarboxylase (PSDI16), EC 4.1.1.65
   H+ + Phosphatidylserine (14-methyl-pentadecanoyl, iso-C16) -> CO2 + Phosphatidylethanolamine (14-methyl-pentadecanoyl, iso-C16)  (cytosol)
   Genes: g.207068.CDS.383
   MetaNetX MNXR28694

108. isoheptadecanoyl-glycerol-3-phosphate O-acyltransferase (G3PATI17), EC 2.3.1.15
   Glycerol 3-phosphate + fa11coa, Iso-C17:0 CoA Isoheptadecanoyl-CoA -> 1-isoheptadecanoyl-sn-glycerol 3-phosphate (15-methyl-hexadecanoyl, iso-C17) + CoA  (cytosol)
   Genes: g.207068.CDS.869 and g.207068.CDS.944
   MetaNetX MNXR28662

109. isoheptadecanoyl-1-acylglycerol-3-phosphate O-acyltransferase (ACOAAGPATI17), EC 2.3.1.51
   1-isoheptadecanoyl-sn-glycerol 3-phosphate (15-methyl-hexadecanoyl, iso-C17) + fa11coa, Iso-C17:0 CoA Isoheptadecanoyl-CoA -> CoA + 1,2-diisoheptadecanoyl-sn-glycerol 3-phosphate (15-methyl-hexadecanoyl, iso-C17)  (cytosol)
   Genes: g.207068.CDS.3320 or g.207068.CDS.1323
   MetaNetX MNXR28672

110. isoheptadecanoyl-phosphatidate cytidylyltransferase (DASYNI17), EC 2.7.7.41
   CTP + H+ + 1,2-diisoheptadecanoyl-sn-glycerol 3-phosphate (15-methyl-hexadecanoyl, iso-C17) -> CDP-1,2-diisoheptadecanoylglycerol (15-methyl-hexadecanoyl, iso-C17) + Diphosphate  (cytosol)
   Genes: g.207068.CDS.3810
   MetaNetX MNXR80501

111. isoheptadecanoyl-CDPdiacylglycerolsn-glycerol-3-phosphate 3-phosphatidyltransferase (PGSAI17), EC 2.7.8.5
   CDP-1,2-diisoheptadecanoylglycerol (15-methyl-hexadecanoyl, iso-C17) + Glycerol 3-phosphate -> CMP + H+ + Phosphatidylglycerophosphate (15-methyl-hexadecanoyl, iso-C17)  (cytosol)
   Genes: g.207068.CDS.770
   MetaNetX MNXR28716

112. isoheptadecanoyl-Phosphatidylglycerophosphate phosphohydrolase (PGPPI17), EC 3.1.3.27
   H2O + Phosphatidylglycerophosphate (15-methyl-hexadecanoyl, iso-C17) -> Phosphatidylglycerol (15-methyl-hexadecanoyl, iso-C17) + phosphate  (cytosol)
   MetaNetX MNXR28722

113. isoheptadecanoyl-CDPdiacylglycerol-serine O-phosphatidyltransferase (PSSAI17), EC 2.7.8.8
   CDP-1,2-diisoheptadecanoylglycerol (15-methyl-hexadecanoyl, iso-C17) + L-serine -> CMP + H+ + Phosphatidylserine (15-methyl-hexadecanoyl, iso-C17)  (cytosol)
   Genes: g.207068.CDS.545
   MetaNetX MNXR28683

114. isoheptadecanoyl-phosphatidylserine decarboxylase (PSDI17), EC 4.1.1.65
   H+ + Phosphatidylserine (15-methyl-hexadecanoyl, iso-C17) -> CO2 + Phosphatidylethanolamine (15-methyl-hexadecanoyl, iso-C17)  (cytosol)
   Genes: g.207068.CDS.383
   MetaNetX MNXR28689

115. isoheptadecanoyl-phosphatidic acid phosphatase (PAI17P), EC 3.1.3.4
   H2O + 1,2-diisoheptadecanoyl-sn-glycerol 3-phosphate (15-methyl-hexadecanoyl, iso-C17) -> 1,2-Diisoheptadecanoyl-sn-glycerol + phosphate  (cytosol)
   MetaNetX MNXR28695

116. glycerol-3-phosphate cytidylyltransferase (G3PCT), EC 2.7.7.39
   CTP + Glycerol 3-phosphate + H+ -> CDPglycerol + Diphosphate  (cytosol)
   Genes: g.207068.CDS.650 or g.207068.CDS.3631
   MetaNetX MNXR99874

117. Glycerol-3-Phosphate Dehydrogenase (NAD) (G3PD1), EC 1.1.1.94
   Glycerol 3-phosphate + NAD+ <-> Dihydroxyacetone phosphate + H+ + NADH  (cytosol)
   Genes: g.207068.CDS.307 or g.207068.CDS.307
   MetaNetX MNXR2438

118. glycerol-3-phosphate dehydrogenase (NADP) (G3PD2), EC 1.1.1.94
   Glycerol 3-phosphate + NADP+ -> Dihydroxyacetone phosphate + H+ + NADPH  (cytosol)
   Genes: g.207068.CDS.307 or g.207068.CDS.307
   Rhea 11099; KEGG R00844; MetaNetX MNXR99877

119. Phosphatidylserine syntase (n-C18:0) (PSSA180), EC 2.7.8.8
   CDP-1,2-dioctadecanoylglycerol + L-serine -> CMP + H+ + phosphatidylserine (dioctadecanoyl, n-C18:0)  (cytosol)
   Genes: g.207068.CDS.545
   MetaNetX MNXR69817

120. Phosphatidylserine decarboxylase (n-C18:0) (PSD180), EC 4.1.1.65
   H+ + phosphatidylserine (dioctadecanoyl, n-C18:0) -> CO2 + phosphatidylethanolamine (dioctadecanoyl, n-C18:0)  (cytosol)
   Genes: g.207068.CDS.383
   MetaNetX MNXR69806

121. Glycerophosphodiester Phosphodiesterase (Glycerophosphocholine) (GPDDA1), EC 3.1.4.2, 3.1.4.46
   sn-Glycero-3-phosphocholine + H2O -> Choline + Glycerol 3-phosphate + H+  (cytosol)
   Genes: g.207068.CDS.3598 or g.207068.CDS.3747 or g.207068.CDS.113 or g.207068.CDS.1758
   Rhea 16064; KEGG R01030; MetaNetX MNXR100410

122. Lysophospholipase L1 (2-acylglycerophosphoethanolamine, n-C12:0) (LPLIPAL1E120), EC 3.1.1.5
   1-Acyl-sn-glycero-3-phosphoethanolamine (n-C12:0) + H2O -> laurate + sn-Glycero-3-phosphoethanolamine + H+  (cytosol)
   Genes: g.207068.CDS.4119 or g.207068.CDS.2442
   MetaNetX MNXR94194

123. Glycerophosphodiester phosphodiesterase (Glycerophosphoethanolamine) (GPDDA2), EC 3.1.4.46
   sn-Glycero-3-phosphoethanolamine + H2O -> Ethanolamine + Glycerol 3-phosphate + H+  (cytosol)
   Genes: g.207068.CDS.3747 or g.207068.CDS.113 or g.207068.CDS.3598 or g.207068.CDS.1758
   MetaNetX MNXR2803

124. Lysophospholipase L1 (2-acylglycerophosphoethanolamine, n-C14:0) (LPLIPAL1E140), EC 3.1.1.5
   1-Acyl-sn-glycero-3-phosphoethanolamine (n-C14:0) + H2O -> sn-Glycero-3-phosphoethanolamine + H+ + tetradecanoate (n-C14:0)  (cytosol)
   Genes: g.207068.CDS.4119 or g.207068.CDS.2442
   MetaNetX MNXR3277

125. Lysophospholipase L1 (2-acylglycerophosphoethanolamine, n-C14:1) (LPLIPAL1E141), EC 3.1.1.5
   1-Acyl-sn-glycero-3-phosphoethanolamine (n-C14:1) + H2O -> sn-Glycero-3-phosphoethanolamine + H+ + tetradecenoate (n-C14:1)  (cytosol)
   Genes: g.207068.CDS.2442 or g.207068.CDS.4119
   MetaNetX MNXR94195

126. Lysophospholipase L1 (2-acylglycerophosphoethanolamine, n-C16:0) (LPLIPAL1E160), EC 3.1.1.5
   1-Acyl-sn-glycero-3-phosphoethanolamine (n-C16:0) + H2O -> sn-Glycero-3-phosphoethanolamine + H+ + Hexadecanoate (n-C16:0)  (cytosol)
   Genes: g.207068.CDS.4119 or g.207068.CDS.2442
   MetaNetX MNXR3279

127. Lysophospholipase L1 (2-acylglycerophosphoethanolamine, n-C16:1) (LPLIPAL1E161), EC 3.1.1.5
   1-Acyl-sn-glycero-3-phosphoethanolamine (n-C16:1) + H2O -> sn-Glycero-3-phosphoethanolamine + H+ + Hexadecenoate (n-C16:1)  (cytosol)
   Genes: g.207068.CDS.2442 or g.207068.CDS.4119
   MetaNetX MNXR94196

128. Lysophospholipase L1 (2-acylglycerophosphoethanolamine, n-C18:0) (LPLIPAL1E180), EC 3.1.1.5
   1-Acyl-sn-glycero-3-phosphoethanolamine (n-C18:0) + H2O -> sn-Glycero-3-phosphoethanolamine + H+ + octadecanoate (n-C18:0)  (cytosol)
   Genes: g.207068.CDS.4119 or g.207068.CDS.2442
   MetaNetX MNXR80382

129. Lysophospholipase L1 (2-acylglycerophosphoethanolamine, n-C18:1) (LPLIPAL1E181), EC 3.1.1.5
   1-Acyl-sn-glycero-3-phosphoethanolamine (n-C18:1) + H2O -> sn-Glycero-3-phosphoethanolamine + H+ + octadecenoate (n-C18:1)  (cytosol)
   Genes: g.207068.CDS.4119 or g.207068.CDS.2442
   MetaNetX MNXR80383

130. Lysophospholipase L1 (2-acylglycerophosphoglycerol, n-C12:0) (LPLIPAL1G120), EC 3.1.1.5
   1-Acyl-sn-glycero-3-phosphoglycerol (n-C12:0) + H2O -> laurate + Glycerophosphoglycerol + H+  (cytosol)
   Genes: g.207068.CDS.2442 or g.207068.CDS.4119
   MetaNetX MNXR94197

131. Glycerophosphodiester phosphodiesterase (Glycerophosphoglycerol) (GPDDA4), EC 3.1.4.46
   Glycerophosphoglycerol + H2O -> Glycerol 3-phosphate + Glycerol + H+  (cytosol)
   Genes: g.207068.CDS.3747 or g.207068.CDS.113 or g.207068.CDS.3598 or g.207068.CDS.1758
   MetaNetX MNXR69183

132. Lysophospholipase L1 (2-acylglycerophosphoglycerol, n-C14:0) (LPLIPAL1G140), EC 3.1.1.5
   1-Acyl-sn-glycero-3-phosphoglycerol (n-C14:0) + H2O -> Glycerophosphoglycerol + H+ + tetradecanoate (n-C14:0)  (cytosol)
   Genes: g.207068.CDS.2442 or g.207068.CDS.4119
   MetaNetX MNXR94198

133. Lysophospholipase L1 (2-acylglycerophosphoglycerol, n-C14:1) (LPLIPAL1G141), EC 3.1.1.5
   1-Acyl-sn-glycero-3-phosphoglycerol (n-C14:1) + H2O -> Glycerophosphoglycerol + H+ + tetradecenoate (n-C14:1)  (cytosol)
   Genes: g.207068.CDS.4119 or g.207068.CDS.2442
   MetaNetX MNXR94199

134. Lysophospholipase L1 (2-acylglycerophosphoglycerol, n-C16:0) (LPLIPAL1G160), EC 3.1.1.5
   1-Acyl-sn-glycero-3-phosphoglycerol (n-C16:0) + H2O -> Glycerophosphoglycerol + H+ + Hexadecanoate (n-C16:0)  (cytosol)
   Genes: g.207068.CDS.2442 or g.207068.CDS.4119
   MetaNetX MNXR94200

135. Lysophospholipase L1 (2-acylglycerophosphoglycerol, n-C16:1) (LPLIPAL1G161), EC 3.1.1.5
   1-Acyl-sn-glycero-3-phosphoglycerol (n-C16:1) + H2O -> Glycerophosphoglycerol + H+ + Hexadecenoate (n-C16:1)  (cytosol)
   Genes: g.207068.CDS.2442 or g.207068.CDS.4119
   MetaNetX MNXR94201

136. Lysophospholipase L1 (2-acylglycerophosphoglycerol, n-C18:0) (LPLIPAL1G180), EC 3.1.1.5
   1-Acyl-sn-glycero-3-phosphoglycerol (n-C18:0) + H2O -> Glycerophosphoglycerol + H+ + octadecanoate (n-C18:0)  (cytosol)
   Genes: g.207068.CDS.4119 or g.207068.CDS.2442
   MetaNetX MNXR94202

137. Lysophospholipase L1 (2-acylglycerophosphoglycerol, n-C18:1) (LPLIPAL1G181), EC 3.1.1.5
   1-Acyl-sn-glycero-3-phosphoglycerol (n-C18:1) + H2O -> Glycerophosphoglycerol + H+ + octadecenoate (n-C18:1)  (cytosol)
   Genes: g.207068.CDS.2442 or g.207068.CDS.4119
   MetaNetX MNXR69346

138. Lysophospholipase L2 (2-acylglycerophosphotidate, n-C12:0) (LPLIPAL2A120), EC 3.1.1.5
   2-dodecanoyl-sn-glycerol 3-phosphate + H2O -> laurate + Glycerol 3-phosphate + 2 H+  (cytosol)
   Genes: g.207068.CDS.4119 or g.207068.CDS.2442
   MetaNetX MNXR69347

139. Lysophospholipase L2 (2-acylglycerophosphotidate, n-C14:0) (LPLIPAL2A140), EC 3.1.1.5
   2-tetradecanoyl-sn-glycerol 3-phosphate + H2O -> Glycerol 3-phosphate + 2 H+ + tetradecanoate (n-C14:0)  (cytosol)
   Genes: g.207068.CDS.2442 or g.207068.CDS.4119
   MetaNetX MNXR69348

140. Lysophospholipase L2 (2-acylglycerophosphotidate, n-C14:1) (LPLIPAL2A141), EC 3.1.1.5
   2-tetradec-7-enoyl-sn-glycerol 3-phosphate + H2O -> Glycerol 3-phosphate + 2 H+ + tetradecenoate (n-C14:1)  (cytosol)
   Genes: g.207068.CDS.4119 or g.207068.CDS.2442
   MetaNetX MNXR69349

141. Lysophospholipase L2 (2-acylglycerophosphotidate, n-C16:0) (LPLIPAL2A160), EC 3.1.1.5
   2-hexadecanoyl-sn-glycerol 3-phosphate + H2O -> Glycerol 3-phosphate + 2 H+ + Hexadecanoate (n-C16:0)  (cytosol)
   Genes: g.207068.CDS.4119 or g.207068.CDS.2442
   MetaNetX MNXR83224

142. Lysophospholipase L2 (2-acylglycerophosphotidate, n-C16:1) (LPLIPAL2A161), EC 3.1.1.5
   2-hexadec-9-enoyl-sn-glycerol 3-phosphate + H2O -> Glycerol 3-phosphate + 2 H+ + Hexadecenoate (n-C16:1)  (cytosol)
   Genes: g.207068.CDS.4119 or g.207068.CDS.2442
   MetaNetX MNXR80385

143. Lysophospholipase L2 (2-acylglycerophosphotidate, n-C18:0) (LPLIPAL2A180), EC 3.1.1.5
   2-octadecanoyl-sn-glycerol 3-phosphate + H2O -> Glycerol 3-phosphate + 2 H+ + octadecanoate (n-C18:0)  (cytosol)
   Genes: g.207068.CDS.4119 or g.207068.CDS.2442
   MetaNetX MNXR83225

144. Lysophospholipase L2 (2-acylglycerophosphotidate, n-C18:1) (LPLIPAL2A181), EC 3.1.1.5
   2-octadec-11-enoyl-sn-glycerol 3-phosphate + H2O -> Glycerol 3-phosphate + 2 H+ + octadecenoate (n-C18:1)  (cytosol)
   Genes: g.207068.CDS.2442 or g.207068.CDS.4119
   MetaNetX MNXR69352

145. Lysophospholipase L2 (2-acylglycerophosphoethanolamine, n-C12:0) (LPLIPAL2E120), EC 3.1.1.5
   2-Acyl-sn-glycero-3-phosphoethanolamine (n-C12:0) + H2O -> laurate + sn-Glycero-3-phosphoethanolamine + H+  (cytosol)
   Genes: g.207068.CDS.4119 or g.207068.CDS.2442
   MetaNetX MNXR94217

146. Lysophospholipase L2 (2-acylglycerophosphoethanolamine, n-C14:0) (LPLIPAL2E140), EC 3.1.1.5
   2-Acyl-sn-glycero-3-phosphoethanolamine (n-C14:0) + H2O -> sn-Glycero-3-phosphoethanolamine + H+ + tetradecanoate (n-C14:0)  (cytosol)
   Genes: g.207068.CDS.2442 or g.207068.CDS.4119
   MetaNetX MNXR3312

147. Lysophospholipase L2 (2-acylglycerophosphoethanolamine, n-C14:1) (LPLIPAL2E141), EC 3.1.1.5
   2-Acyl-sn-glycero-3-phosphoethanolamine (n-C14:1) + H2O -> sn-Glycero-3-phosphoethanolamine + H+ + tetradecenoate (n-C14:1)  (cytosol)
   Genes: g.207068.CDS.2442 or g.207068.CDS.4119
   MetaNetX MNXR94218

148. Lysophospholipase L2 (2-acylglycerophosphoethanolamine, n-C16:0) (LPLIPAL2E160), EC 3.1.1.5
   2-Acyl-sn-glycero-3-phosphoethanolamine (n-C16:0) + H2O -> sn-Glycero-3-phosphoethanolamine + H+ + Hexadecanoate (n-C16:0)  (cytosol)
   Genes: g.207068.CDS.2442 or g.207068.CDS.4119
   MetaNetX MNXR69370

149. Lysophospholipase L2 (2-acylglycerophosphoethanolamine, n-C16:1) (LPLIPAL2E161), EC 3.1.1.5
   2-Acyl-sn-glycero-3-phosphoethanolamine (n-C16:1) + H2O -> sn-Glycero-3-phosphoethanolamine + H+ + Hexadecenoate (n-C16:1)  (cytosol)
   Genes: g.207068.CDS.4119 or g.207068.CDS.2442
   MetaNetX MNXR94219

150. Lysophospholipase L2 (2-acylglycerophosphoethanolamine, n-C18:0) (LPLIPAL2E180), EC 3.1.1.5
   2-Acyl-sn-glycero-3-phosphoethanolamine (n-C18:0) + H2O -> sn-Glycero-3-phosphoethanolamine + H+ + octadecanoate (n-C18:0)  (cytosol)
   Genes: g.207068.CDS.4119 or g.207068.CDS.2442
   MetaNetX MNXR69371

151. Lysophospholipase L2 (2-acylglycerophosphoethanolamine, n-C18:1) (LPLIPAL2E181), EC 3.1.1.5
   2-Acyl-sn-glycero-3-phosphoethanolamine (n-C18:1) + H2O -> sn-Glycero-3-phosphoethanolamine + H+ + octadecenoate (n-C18:1)  (cytosol)
   Genes: g.207068.CDS.4119 or g.207068.CDS.2442
   MetaNetX MNXR94220

152. Lysophospholipase L2 (2-acylglycerophosphoglycerol, n-C12:0) (LPLIPAL2G120), EC 3.1.1.5
   2-Acyl-sn-glycero-3-phosphoglycerol (n-C12:0) + H2O -> laurate + Glycerophosphoglycerol + H+  (cytosol)
   Genes: g.207068.CDS.4119 or g.207068.CDS.2442
   MetaNetX MNXR94221

153. Lysophospholipase L2 (2-acylglycerophosphoglycerol, n-C14:0) (LPLIPAL2G140), EC 3.1.1.5
   2-Acyl-sn-glycero-3-phosphoglycerol (n-C14:0) + H2O -> Glycerophosphoglycerol + H+ + tetradecanoate (n-C14:0)  (cytosol)
   Genes: g.207068.CDS.4119 or g.207068.CDS.2442
   MetaNetX MNXR94222

154. Lysophospholipase L2 (2-acylglycerophosphoglycerol, n-C14:1) (LPLIPAL2G141), EC 3.1.1.5
   2-Acyl-sn-glycero-3-phosphoglycerol (n-C14:1) + H2O -> Glycerophosphoglycerol + H+ + tetradecenoate (n-C14:1)  (cytosol)
   Genes: g.207068.CDS.2442 or g.207068.CDS.4119
   MetaNetX MNXR94223

155. Lysophospholipase L2 (2-acylglycerophosphoglycerol, n-C16:0) (LPLIPAL2G160), EC 3.1.1.5
   2-Acyl-sn-glycero-3-phosphoglycerol (n-C16:0) + H2O -> Glycerophosphoglycerol + H+ + Hexadecanoate (n-C16:0)  (cytosol)
   Genes: g.207068.CDS.4119 or g.207068.CDS.2442
   MetaNetX MNXR94224

156. Lysophospholipase L2 (2-acylglycerophosphoglycerol, n-C16:1) (LPLIPAL2G161), EC 3.1.1.5
   2-Acyl-sn-glycero-3-phosphoglycerol (n-C16:1) + H2O -> Glycerophosphoglycerol + H+ + Hexadecenoate (n-C16:1)  (cytosol)
   Genes: g.207068.CDS.4119 or g.207068.CDS.2442
   MetaNetX MNXR94225

157. Lysophospholipase L2 (2-acylglycerophosphoglycerol, n-C18:0) (LPLIPAL2G180), EC 3.1.1.5
   2-Acyl-sn-glycero-3-phosphoglycerol (n-C18:0) + H2O -> Glycerophosphoglycerol + H+ + octadecanoate (n-C18:0)  (cytosol)
   Genes: g.207068.CDS.4119 or g.207068.CDS.2442
   MetaNetX MNXR94226

158. Lysophospholipase L2 (2-acylglycerophosphoglycerol, n-C18:1) (LPLIPAL2G181), EC 3.1.1.5
   2-Acyl-sn-glycero-3-phosphoglycerol (n-C18:1) + H2O -> Glycerophosphoglycerol + H+ + octadecenoate (n-C18:1)  (cytosol)
   Genes: g.207068.CDS.2442 or g.207068.CDS.4119
   MetaNetX MNXR94227

159. Phosphoethanolamine Cytidyltransferase (PETHCT), EC 2.7.7.14
   CTP + O-phosphonatoethanaminium(1-) + H+ -> CDP-ethanolamine(1-) + Diphosphate  (cytosol)
   Genes: g.207068.CDS.1958
   Rhea 24595; KEGG R02038; MetaNetX MNXR102498